# Cardiolipin Biosynthesis CL(22:5(7Z,10Z,13Z,16Z,19Z)/20:4(5Z,8Z,11Z,14Z)/22:6(4Z,7Z,10Z,13Z,16Z,19Z)/18:4(6Z,9Z,12Z,15Z)) (SMP0337095)

Organism: Mus musculus
Category: Metabolite Pathway / Metabolic

## Summary
Cardiolipin (CL) is an important component of the inner mitochondrial membrane where it constitutes about 20% of the total lipid composition. It is essential for the optimal function of numerous enzymes that are involved in mitochondrial energy metabolism (Wikipedia). Cardiolipin biosynthesis occurs mainly in the mitochondria, but there also exists an alternative synthesis route for CDP-diacylglycerol that takes place in the endoplasmic reticulum. This second route may supplement this pathway. All membrane-localized enzymes are coloured dark green in the image. First, dihydroxyacetone phosphate (or glycerone phosphate) from glycolysis is used by the cytosolic enzyme glycerol-3-phosphate dehydrogenase [NAD(+)] to synthesize sn-glycerol 3-phosphate. Second, the mitochondrial outer membrane enzyme glycerol-3-phosphate acyltransferase esterifies an acyl-group to the sn-1 position of sn-glycerol 3-phosphate to form 1-acyl-sn-glycerol 3-phosphate (lysophosphatidic acid or LPA). Third, the enzyme 1-acyl-sn-glycerol-3-phosphate acyltransferase converts LPA into phosphatidic acid (PA or 1,2-diacyl-sn-glycerol 3-phosphate) by esterifying an acyl-group to the sn-2 position of the glycerol backbone. PA is then transferred to the inner mitochondrial membrane to continue cardiolipin synthesis. Fourth, magnesium-dependent phosphatidate cytidylyltransferase catalyzes the conversion of PA into CDP-diacylglycerol. Fifth, CDP-diacylglycerol--glycerol-3-phosphate 3-phosphatidyltransferase synthesizes phosphatidylglycerophosphate (PGP). Sixth, phosphatidylglycerophosphatase and protein-tyrosine phosphatase dephosphorylates PGP to form phosphatidylglycerol (PG). Last, cardiolipin synthase catalyzes the synthesis of cardiolipin by transferring a phosphatidyl group from a second CDP-diacylglycerol to PG. It requires a divalent metal cation cofactor.

## References
PMID 3027100, PMID 3755721, PMID 3015943, PMID 1721057, PMID 16682971, PMID 16141072